Transport [c, g] in Saccharomyces cerevisiae S288C
Subsystem of Model Exported from COBRA Toolbox (hongzhonglu/yeast_GEM_multi_omics_analysis), a genome-scale metabolic model of Saccharomyces cerevisiae S288C. It holds 15 reactions and 3 genes.

1. GDP-mannose antiport (r_1165)
   GDP-alpha-D-mannose (s_0743) + GMP (s_0783) -> GDP-alpha-D-mannose (s_0744) + GMP (s_0782)  (cytoplasm)
   Genes: VRG4 [YGL225W]

2. GDP-alpha-D-mannose transport (r_1803)
   GDP-alpha-D-mannose (s_0743) <-> GDP-alpha-D-mannose (s_0744)  (cytoplasm)
   Genes: VRG4 [YGL225W]

3. UDPgalactose transport (r_1271)
   UDP-D-galactose (s_1541) -> UDP-D-galactose (s_1542)  (cytoplasm)
   Genes: HUT1 [YPL244C]

4. GDP transport (r_1801)
   GDP (s_0740) <-> GDP (s_0739)  (cytoplasm)

5. H+ diffusion (r_1826)
   H+ (s_0794) <-> H+ (s_0797)  (cytoplasm)

6. water diffusion (r_2095)
   H2O (s_0803) <-> H2O (s_0806)  (cytoplasm)

7. ceramide transport (r_4051)
   ceramide backbone (s_3721) -> ceramide backbone (s_3722)  (cytoplasm)
   Note: pseudo-reaction part of the SLIMEr formalism (PR #112); units in mg/gDWh

8. inositol phosphomannosylinositol phosphoceramide transport (r_4052)
   inositol phosphomannosylinositol phosphoceramide backbone (s_0859) -> inositol phosphomannosylinositol phosphoceramide backbone (s_3723)  (cytoplasm)
   Note: pseudo-reaction part of the SLIMEr formalism (PR #112); units in mg/gDWh

9. inositol-P-ceramide transport (r_4053)
   inositol-P-ceramide backbone (s_0892) -> inositol-P-ceramide backbone (s_3724)  (cytoplasm)
   Note: pseudo-reaction part of the SLIMEr formalism (PR #112); units in mg/gDWh

10. mannosylinositol phosphorylceramide transport (r_4054)
   mannosylinositol phosphorylceramide backbone (s_1114) -> mannosylinositol phosphorylceramide backbone (s_3725)  (cytoplasm)
   Note: pseudo-reaction part of the SLIMEr formalism (PR #112); units in mg/gDWh

11. Calcium-transporting ATPase 2 (EC 3.6.3.8) (Golgi Ca(2+)-ATPase) (r_4238)
   H2O + Ca(2+) + ATP -> H+ + phosphate + Ca(2+) + ADP  (cytoplasm)
   Genes: PMR1 [YGL167C]
   Note: added after new annotation (PR #142)

12. phosphate transport (r_4607)
   phosphate (s_1322) <-> phosphate (s_1325)  (cytoplasm)

13. UDP transport (r_4609)
   UDP (s_1538) <-> UDP (s_1539)  (cytoplasm)
   Note: added after Gapfilling (PR #185); unknown transporter

14. UMP transport (r_4611)
   UMP (s_1545) <-> UMP (s_1546)  (cytoplasm)

15. UDP-N-acetyl-alpha-D-glucosamine transport (r_4628)
   UDP-N-acetyl-alpha-D-glucosamine (s_1544) <-> UDP-N-acetyl-alpha-D-glucosamine (s_4025)  (cytoplasm)

Genes: VRG4, HUT1, PMR1